2-Oxocarboxylic acid metabolism - Affinirhizobium gouqiense SSA5.23
KEGG pathway agou01210
Organism: Affinirhizobium gouqiense SSA5.23
The steps and any description are KEGG's general ones. This genome's genes are matched to them by orthology.
Only part of this genome's gene assignments is listed here.
Class: Pathway map

Ornithine biosynthesis, glutamate => ornithine (module M00028, partly present)
Step 1: L-Glutamate => N-Acetyl-L-glutamate. Reaction R00259.
Step 2: N-Acetyl-L-glutamate => N-Acetyl-L-glutamate 5-phosphate. ATP + N-Acetyl-L-glutamate <=> ADP + N-Acetyl-L-glutamate 5-phosphate (R02649, EC 2.7.2.8). Catalysed by acetylglutamate kinase: argB (QTJ18_23740).
Step 3: N-Acetyl-L-glutamate 5-phosphate => N-Acetyl-L-glutamate 5-semialdehyde. N-Acetyl-L-glutamate 5-semialdehyde + Orthophosphate + NADP+ <=> N-Acetyl-L-glutamate 5-phosphate + NADPH + H+ (R03443, EC 1.2.1.38). Catalysed by N-acetyl-gamma-glutamyl-phosphate reductase: argC (QTJ18_10605).
Step 4: N-Acetyl-L-glutamate 5-semialdehyde => N-Acetylornithine. N-Acetylornithine + 2-Oxoglutarate <=> N-Acetyl-L-glutamate 5-semialdehyde + L-Glutamate (R02283, EC 2.6.1.11). Catalysed by acetylornithine/N-succinyldiaminopimelate aminotransferase: QTJ18_24000.
Step 5: N-Acetylornithine => L-Ornithine. Reaction R00669 or R02282.

Further reactions
* Pyruvate => (S)-2-Acetolactate. (S)-2-Acetolactate + CO2 <=> 2 Pyruvate (R00226, EC 2.2.1.6). Catalysed by acetolactate synthase I/II/III large subunit: QTJ18_15130; acetolactate synthase I/III small subunit: ilvN (QTJ18_15125).
* 2-Oxobutanoate => (S)-2-Aceto-2-hydroxybutanoate. Pyruvate + 2-Oxobutanoate <=> (S)-2-Aceto-2-hydroxybutanoate + CO2 (R08648, EC 2.2.1.6). Catalysed by acetolactate synthase I/II/III large subunit: QTJ18_15130; acetolactate synthase I/III small subunit: ilvN.
* 2-Oxoglutarate => Succinyl-CoA. 2-Oxoglutarate + CoA + NAD+ <=> Succinyl-CoA + CO2 + NADH + H+ (R08549, EC 1.2.1.105). Catalysed by dihydrolipoyl dehydrogenase: lpdA (QTJ18_12520), lpdA (QTJ18_20085); 2-oxoglutarate dehydrogenase E2 component (dihydrolipoamide succinyltransferase): odhB (QTJ18_20105).
* 2-Oxoadipate => Glutaryl-CoA. 2-Oxoadipate + CoA + NAD+ <=> Glutaryl-CoA + CO2 + NADH + H+ (R01933, EC 1.2.1.-). Catalysed by dihydrolipoyl dehydrogenase: lpdA; 2-oxoglutarate dehydrogenase E2 component (dihydrolipoamide succinyltransferase): odhB.
* Pyruvate => Acetyl-CoA. Pyruvate + CoA + NAD+ <=> Acetyl-CoA + CO2 + NADH + H+ (R00209, EC 1.2.1.104). Catalysed by dihydrolipoyl dehydrogenase: lpdA.
* 3-Methyl-2-oxobutanoic acid => 2-Methylpropanoyl-CoA. 3-Methyl-2-oxobutanoic acid + CoA + NAD+ <=> 2-Methylpropanoyl-CoA + CO2 + NADH + H+ (R01210, EC 1.2.1.25). Catalysed by dihydrolipoyl dehydrogenase: lpdA.
* (S)-3-Methyl-2-oxopentanoic acid => (S)-2-Methylbutanoyl-CoA. (S)-3-Methyl-2-oxopentanoic acid + CoA + NAD+ <=> (S)-2-Methylbutanoyl-CoA + CO2 + NADH + H+ (R03171, EC 1.2.1.25). Catalysed by dihydrolipoyl dehydrogenase: lpdA.
* 4-Methyl-2-oxopentanoate => 3-Methylbutanoyl-CoA. 4-Methyl-2-oxopentanoate + CoA + NAD+ <=> 3-Methylbutanoyl-CoA + CO2 + NADH + H+ (R01651, EC 1.2.1.25). Catalysed by dihydrolipoyl dehydrogenase: lpdA.
